1263012.0 (lanl/friendlyNets): superpathway of chorismate metabolism
Organism: Firmicutes bacterium CAG:24
3 reactions.
The model file names no subsystems; reactions are grouped by the subsystem or pathway that their identifiers have in BiGG, VMH, KEGG or MetaCyc, so a group may be only a fragment of its pathway.

reaction | equation | compartment | EC | gene rule | PMID
1,4-dihydroxy-2-naphthoate octaprenyltransferase | 1-4-Dihydroxy-2-naphthoate + Farnesylfarnesylgeraniol => 2-Demethylmenaquinol 8 + CO2 + PPi | cytosol | 2.5.1.74 | - | -
S-adenosylmethione:2-demthylmenaquinole methyltransferase (menaquinone 8) | S-Adenosyl-L-methionine + 2-Demethylmenaquinol 8 => S-Adenosyl-homocysteine + H+ + Menaquinol 8 | cytosol | 2.1.1.163 | - | -
5-demethylubiquinone-8 methyltransferase | S-Adenosyl-L-methionine + 2-Octaprenyl-3-methyl-5-hydroxy-6-methoxy-1,4-benzoquinone => S-Adenosyl-homocysteine + H+ + Ubiquinol-8 | cytosol | 2.1.1.64 | - | -